# Nucleotide metabolism - Microbacterium aurantiacum
KEGG pathway mcw01232
Organism: Microbacterium aurantiacum (Prokaryotes > Bacteria > Actinomycetota > Microbacterium)
Genes are placed on KEGG's reference pathway by orthology. The organism may not use every step.
Only part of this genome's gene assignments is listed here.
Class: Pathway map

[Deoxyribonucleotide biosynthesis, ADP/GDP/CDP/UDP => dATP/dGTP/dCTP/dUTP (module M00053, complete in this genome)]
(1) ADP => dADP. dADP + Thioredoxin disulfide + H2O <=> Thioredoxin + ADP (R02017, EC 1.17.4.1). Catalysed by ribonucleoside-diphosphate reductase alpha chain: A8L33_12945; ribonucleoside-diphosphate reductase beta chain: A8L33_12940.
(2) dADP <=> dATP. ATP + dADP <=> ADP + dATP (R01137, EC 2.7.4.6). Catalysed by nucleoside-diphosphate kinase: A8L33_11005.
(3) New starting compound: GDP => dGDP. dGDP + Thioredoxin disulfide + H2O <=> GDP + Thioredoxin (R02019, EC 1.17.4.1). Catalysed by ribonucleoside-diphosphate reductase alpha chain: A8L33_12945; ribonucleoside-diphosphate reductase beta chain: A8L33_12940.
(4) dGDP <=> dGTP. ATP + dGDP <=> ADP + dGTP (R01857, EC 2.7.4.6). Catalysed by nucleoside-diphosphate kinase: A8L33_11005.
(5) New starting compound: CDP => dCDP. dCDP + Thioredoxin disulfide + H2O <=> Thioredoxin + CDP (R02024, EC 1.17.4.1). Catalysed by ribonucleoside-diphosphate reductase alpha chain: A8L33_12945; ribonucleoside-diphosphate reductase beta chain: A8L33_12940.
(6) dCDP <=> dCTP. ATP + dCDP <=> ADP + dCTP (R02326, EC 2.7.4.6). Catalysed by nucleoside-diphosphate kinase: A8L33_11005.
(7) New starting compound: UDP <=> dUDP. dUDP + Thioredoxin disulfide + H2O <=> Thioredoxin + UDP (R02018, EC 1.17.4.1). Catalysed by ribonucleoside-diphosphate reductase alpha chain: A8L33_12945; ribonucleoside-diphosphate reductase beta chain: A8L33_12940.
(8) dUDP <=> dUTP. ATP + dUDP <=> ADP + dUTP (R02331, EC 2.7.4.6). Catalysed by nucleoside-diphosphate kinase: A8L33_11005.

[Pyrimidine deoxyribonucleotide biosynthesis, UDP => dTTP (module M00938, complete in this genome)]
(1) UDP <=> dUDP. Reaction R02018 (A8L33_12945, A8L33_12940), as in step 7 of module M00053.
(2) dUDP <=> dUTP. Reaction R02331 (A8L33_11005), as in step 8 of module M00053.
(3) dUTP => dUMP. dUTP + H2O <=> dUMP + Diphosphate (R02100, EC 3.6.1.23). Catalysed by dUTP diphosphatase: A8L33_10410.
(4) dUMP => dTMP. dUMP + 5,10-Methylenetetrahydrofolate <=> Dihydrofolate + dTMP (R02101, EC 2.1.1.45). Catalysed by thymidylate synthase: A8L33_08470.
(5) dTMP => dTDP. ATP + dTMP <=> ADP + dTDP (R02094, EC 2.7.4.9). Catalysed by dTMP kinase: A8L33_13750.
(6) dTDP <=> dTTP. ATP + dTDP <=> ADP + dTTP (R02093, EC 2.7.4.6). Catalysed by nucleoside-diphosphate kinase: A8L33_11005.

[Guanine ribonucleotide biosynthesis, IMP => GDP,GTP (module M00050, complete in this genome)]
(1) IMP => Xanthosine 5'-phosphate. IMP + NAD+ + H2O <=> Xanthosine 5'-phosphate + NADH + H+ (R01130, EC 1.1.1.205). Catalysed by IMP dehydrogenase: A8L33_06670, A8L33_06680.
(2) Xanthosine 5'-phosphate => GMP. ATP + Xanthosine 5'-phosphate + Ammonia <=> AMP + Diphosphate + GMP (R01230, EC 6.3.5.2). Catalysed by GMP synthase (glutamine-hydrolysing): A8L33_05375, A8L33_06705, A8L33_09020. Alternatively: ATP + Xanthosine 5'-phosphate + L-Glutamine + H2O <=> AMP + Diphosphate + GMP + L-Glutamate (R01231, EC 6.3.5.2). Catalysed by GMP synthase (glutamine-hydrolysing): A8L33_05375, A8L33_06705, A8L33_09020.
(3) GMP <=> GDP. ATP + GMP <=> ADP + GDP (R00332, EC 2.7.4.8). Catalysed by guanylate kinase: A8L33_10105.
(4) GDP <=> GTP. ATP + GDP <=> ADP + GTP (R00330, EC 2.7.4.6). Catalysed by nucleoside-diphosphate kinase: A8L33_11005.

[Pyrimidine ribonucleotide biosynthesis, UMP => UDP/UTP,CDP/CTP (module M00052, complete in this genome)]
(1) UMP <=> UDP. ATP + UMP <=> ADP + UDP (R00158, EC 2.7.4.22). Catalysed by uridylate kinase: A8L33_11315.
(2) UDP <=> UTP. ATP + UDP <=> ADP + UTP (R00156, EC 2.7.4.6). Catalysed by nucleoside-diphosphate kinase: A8L33_11005.
(3) UTP => CTP. ATP + UTP + Ammonia <=> ADP + Orthophosphate + CTP (R00571, EC 6.3.4.2). Catalysed by CTP synthase: A8L33_08755. Alternatively: ATP + UTP + L-Glutamine + H2O <=> ADP + Orthophosphate + CTP + L-Glutamate (R00573, EC 6.3.4.2). Catalysed by CTP synthase: A8L33_08755.
(4) CTP <=> CDP. ATP + CDP <=> ADP + CTP (R00570, EC 2.7.4.6). Catalysed by nucleoside-diphosphate kinase: A8L33_11005.

[Adenine ribonucleotide biosynthesis, IMP => ADP,ATP (module M00049, complete in this genome)]
(1) IMP => N6-(1,2-Dicarboxyethyl)-AMP. GTP + IMP + L-Aspartate <=> GDP + Orthophosphate + N6-(1,2-Dicarboxyethyl)-AMP (R01135, EC 6.3.4.4). Catalysed by adenylosuccinate synthase: A8L33_04160.
(2) N6-(1,2-Dicarboxyethyl)-AMP => AMP. N6-(1,2-Dicarboxyethyl)-AMP <=> Fumarate + AMP (R01083, EC 4.3.2.2). Catalysed by adenylosuccinate lyase: A8L33_03095.
(3) AMP <=> ADP. ATP + AMP <=> 2 ADP (R00127, EC 2.7.4.3). Catalysed by adenylate kinase: A8L33_05940.
(4) ADP <=> ATP. ATP + NDP <=> ADP + Nucleoside triphosphate (R00331, EC 2.7.4.6). Catalysed by nucleoside-diphosphate kinase: A8L33_11005.

[Adenine ribonucleotide degradation, AMP => Urate (module M00958, partly present)]
(1) AMP => IMP. Reaction R00181.
(2) IMP => Inosine. IMP + H2O <=> Inosine + Orthophosphate (R01126, EC 3.1.3.5). Catalysed by 5'-nucleotidase: A8L33_02145, A8L33_05725; 5'-nucleotidase: A8L33_02740.
(3) From the substrate of step 1: AMP => Adenosine. AMP + H2O <=> Adenosine + Orthophosphate (R00183, EC 3.1.3.5). Catalysed by 5'-nucleotidase: A8L33_02145, A8L33_05725; 5'-nucleotidase: A8L33_02740.
(4) Adenosine => Inosine. Adenosine + H2O <=> Inosine + Ammonia (R01560, EC 3.5.4.4). Catalysed by adenosine deaminase: A8L33_07220.
(5) Inosine <=> Hypoxanthine. Inosine + Orthophosphate <=> Hypoxanthine + alpha-D-Ribose 1-phosphate (R01863, EC 2.4.2.1). Catalysed by purine-nucleoside phosphorylase: A8L33_07290.
(6) Hypoxanthine => Xanthine. Reaction R01768 or R01769.
(7) Xanthine => Urate. Reaction R02103 or R02107.

[Guanine ribonucleotide degradation, GMP => Urate (module M00959, partly present)]
(1) GMP => Guanosine. GMP + H2O <=> Guanosine + Orthophosphate (R01227, EC 3.1.3.5). Catalysed by 5'-nucleotidase: A8L33_02145, A8L33_05725; 5'-nucleotidase: A8L33_02740.
(2) Guanosine <=> Guanine. Guanosine + Orthophosphate <=> Guanine + alpha-D-Ribose 1-phosphate (R02147, EC 2.4.2.1). Catalysed by purine-nucleoside phosphorylase: A8L33_07290.
(3) Guanine => Xanthine. Reaction R01676.
(4) Xanthine => Urate. Reaction R02103 or R02107.

[Further reactions]
- Adenine <=> AMP. AMP + Diphosphate <=> Adenine + 5-Phospho-alpha-D-ribose 1-diphosphate (R00190, EC 2.4.2.7). Catalysed by adenine phosphoribosyltransferase: A8L33_04265.
- Adenine => Hypoxanthine. Adenine + H2O <=> Hypoxanthine + Ammonia (R01244, EC 3.5.4.2). Catalysed by adenine deaminase: A8L33_04345.
- Hypoxanthine => IMP. IMP + Diphosphate <=> Hypoxanthine + 5-Phospho-alpha-D-ribose 1-diphosphate (R01132, EC 2.4.2.8). Catalysed by hypoxanthine phosphoribosyltransferase: A8L33_04835.
- GMP => IMP. IMP + Ammonia + NADP+ <=> GMP + NADPH + H+ (R01134, EC 1.7.1.7). Catalysed by GMP reductase: A8L33_07715.
- dGTP => Deoxyguanosine. dGTP + H2O <=> Deoxyguanosine + Triphosphate (R01856, EC 3.1.5.1). Catalysed by dGTPase: A8L33_10720.
- dGMP => Deoxyguanosine. dGMP + H2O <=> Deoxyguanosine + Orthophosphate (R01968, EC 3.1.3.5). Catalysed by 5'-nucleotidase: A8L33_02145, A8L33_05725; 5'-nucleotidase: A8L33_02740.
- Deoxyguanosine <=> Guanine. Deoxyguanosine + Orthophosphate <=> Guanine + 2-Deoxy-D-ribose 1-phosphate (R01969, EC 2.4.2.1). Catalysed by purine-nucleoside phosphorylase: A8L33_07290.
- Guanine => GMP. GMP + Diphosphate <=> Guanine + 5-Phospho-alpha-D-ribose 1-diphosphate (R01229, EC 2.4.2.8). Catalysed by hypoxanthine phosphoribosyltransferase: A8L33_04835.
- dGMP <=> dGDP. ATP + dGMP <=> ADP + dGDP (R02090, EC 2.7.4.8). Catalysed by guanylate kinase: A8L33_10105.
- Uracil => UMP. UMP + Diphosphate <=> Uracil + 5-Phospho-alpha-D-ribose 1-diphosphate (R00966, EC 2.4.2.9). Catalysed by uracil phosphoribosyltransferase: A8L33_00655; pyrimidine operon attenuation protein / uracil phosphoribosyltransferase: A8L33_10070.
- UMP => Uridine. UMP + H2O <=> Uridine + Orthophosphate (R00963, EC 3.1.3.5). Catalysed by 5'-nucleotidase: A8L33_02145, A8L33_05725; 5'-nucleotidase: A8L33_02740.
- Uridine <=> Uracil. Uridine + Orthophosphate <=> Uracil + alpha-D-Ribose 1-phosphate (R01876, EC 2.4.2.3). Catalysed by uridine phosphorylase: A8L33_04375.
- CMP => Cytidine. CMP + H2O <=> Cytidine + Orthophosphate (R00511, EC 3.1.3.5). Catalysed by 5'-nucleotidase: A8L33_02145, A8L33_05725; 5'-nucleotidase: A8L33_02740.
- CMP <=> CDP. ATP + CMP <=> ADP + CDP (R00512, EC 2.7.4.25). Catalysed by CMP/dCMP kinase: A8L33_08795.
- Cytidine => Uridine. Cytidine + H2O <=> Uridine + Ammonia (R01878, EC 3.5.4.5). Catalysed by cytidine deaminase: A8L33_07210.
- dUMP => dUDP. ATP + dUMP <=> ADP + dUDP (R02098, EC 2.7.4.9). Catalysed by dTMP kinase: A8L33_13750.
- dUMP => Deoxyuridine. dUMP + H2O <=> Deoxyuridine + Orthophosphate (R02102, EC 3.1.3.5). Catalysed by 5'-nucleotidase: A8L33_02145, A8L33_05725; 5'-nucleotidase: A8L33_02740.
- Deoxyuridine => dUMP. ATP + Deoxyuridine <=> ADP + dUMP (R02099, EC 2.7.1.21). Catalysed by thymidine kinase: A8L33_13840.
- dCMP => Deoxycytidine. dCMP + H2O <=> Deoxycytidine + Orthophosphate (R01664, EC 3.1.3.5). Catalysed by 5'-nucleotidase: A8L33_02145, A8L33_05725; 5'-nucleotidase: A8L33_02740.
- dCMP <=> dCDP. ATP + dCMP <=> ADP + dCDP (R01665, EC 2.7.4.25). Catalysed by CMP/dCMP kinase: A8L33_08795.
- Deoxycytidine => Deoxyuridine. Deoxycytidine + H2O <=> Deoxyuridine + Ammonia (R02485, EC 3.5.4.5). Catalysed by cytidine deaminase: A8L33_07210.
- dCTP => dUTP. dCTP + H2O <=> dUTP + Ammonia (R02325, EC 3.5.4.13). Catalysed by dCTP deaminase: A8L33_02890.
- dTMP => Thymidine. dTMP + H2O <=> Thymidine + Orthophosphate (R01569, EC 3.1.3.5). Catalysed by 5'-nucleotidase: A8L33_02145, A8L33_05725; 5'-nucleotidase: A8L33_02740.
- Thymidine => dTMP. ATP + Thymidine <=> ADP + dTMP (R01567, EC 2.7.1.21). Catalysed by thymidine kinase: A8L33_13840.
- Thymidine <=> Thymine. Thymidine + Orthophosphate <=> Thymine + 2-Deoxy-D-ribose 1-phosphate (R01570, EC 2.4.2.4). Catalysed by thymidine phosphorylase: A8L33_07215.
- dTTP => dTMP. dTTP + H2O <=> dTMP + Diphosphate (R11323, EC 3.6.1.-). Catalysed by nucleoside triphosphate pyrophosphatase: A8L33_07305.
- Adenosine <=> Adenine. Adenosine + Orthophosphate <=> Adenine + alpha-D-Ribose 1-phosphate (R01561, EC 2.4.2.1). Catalysed by purine-nucleoside phosphorylase: A8L33_07290.
- Xanthine => Xanthosine 5'-phosphate. Xanthosine 5'-phosphate + Diphosphate <=> Xanthine + 5-Phospho-alpha-D-ribose 1-diphosphate (R02142, EC 2.4.2.8). Catalysed by hypoxanthine phosphoribosyltransferase: A8L33_04835.
- Xanthosine 5'-phosphate => Xanthosine. Xanthosine 5'-phosphate + H2O <=> Xanthosine + Orthophosphate (R02719, EC 3.1.3.5). Catalysed by 5'-nucleotidase: A8L33_02145, A8L33_05725; 5'-nucleotidase: A8L33_02740.
- Xanthosine <=> Xanthine. Xanthosine + Orthophosphate <=> Xanthine + alpha-D-Ribose 1-phosphate (R02297, EC 2.4.2.1). Catalysed by purine-nucleoside phosphorylase: A8L33_07290.
- UTP => UMP. UTP + H2O <=> UMP + Diphosphate (R00662, EC 3.6.1.-). Catalysed by nucleoside triphosphate pyrophosphatase: A8L33_07305.
- CTP => CMP. CTP + H2O <=> CMP + Diphosphate (R00515, EC 3.6.1.-). Catalysed by nucleoside triphosphate pyrophosphatase: A8L33_07305.
- XTP => Xanthosine 5'-phosphate. XTP + H2O <=> Xanthosine 5'-phosphate + Diphosphate (R02720, EC 3.6.1.66). Catalysed by XTP/dITP diphosphohydrolase: A8L33_11840.
- dIDP <=> dITP. ATP + dIDP <=> ADP + dITP (R03530, EC 2.7.4.6). Catalysed by nucleoside-diphosphate kinase: A8L33_11005.
- dITP => 2'-Deoxyinosine 5'-phosphate. dITP + H2O <=> 2'-Deoxyinosine 5'-phosphate + Diphosphate (R03531, EC 3.6.1.66). Catalysed by XTP/dITP diphosphohydrolase: A8L33_11840.
- 2'-Deoxyinosine 5'-phosphate => Deoxyinosine. 2'-Deoxyinosine 5'-phosphate + H2O <=> Deoxyinosine + Orthophosphate (R12958, EC 3.1.3.5). Catalysed by 5'-nucleotidase: A8L33_02145, A8L33_05725; 5'-nucleotidase: A8L33_02740.
- Deoxyinosine <=> Hypoxanthine. Deoxyinosine + Orthophosphate <=> Hypoxanthine + 2-Deoxy-D-ribose 1-phosphate (R02748, EC 2.4.2.1). Catalysed by purine-nucleoside phosphorylase: A8L33_07290.
- IDP <=> ITP. ATP + IDP <=> ADP + ITP (R00722, EC 2.7.4.6). Catalysed by nucleoside-diphosphate kinase: A8L33_11005.
- dAMP <=> dADP. ATP + dAMP <=> ADP + dADP (R01547, EC 2.7.4.3). Catalysed by adenylate kinase: A8L33_05940.
- dAMP => Deoxyadenosine. dAMP + H2O <=> Deoxyadenosine + Orthophosphate (R02088, EC 3.1.3.5). Catalysed by 5'-nucleotidase: A8L33_02145, A8L33_05725; 5'-nucleotidase: A8L33_02740.
- Deoxyadenosine => Deoxyinosine. Deoxyadenosine + H2O <=> Deoxyinosine + Ammonia (R02556, EC 3.5.4.4). Catalysed by adenosine deaminase: A8L33_07220.
- Deoxyadenosine <=> Adenine. Deoxyadenosine + Orthophosphate <=> Adenine + 2-Deoxy-D-ribose 1-phosphate (R02557, EC 2.4.2.1). Catalysed by purine-nucleoside phosphorylase: A8L33_07290.

[Modules complete in this genome]
- Adenine ribonucleotide biosynthesis, IMP => ADP,ATP (M00049)
- Guanine ribonucleotide biosynthesis, IMP => GDP,GTP (M00050)
- Pyrimidine ribonucleotide biosynthesis, UMP => UDP/UTP,CDP/CTP (M00052)
- Deoxyribonucleotide biosynthesis, ADP/GDP/CDP/UDP => dATP/dGTP/dCTP/dUTP (M00053)
- Pyrimidine deoxyribonucleotide biosynthesis, UDP => dTTP (M00938)
